AGORA2 Salmonella enterica subsp enterica serovar Enteritidis str CDC 2010K 1882: genome-scale metabolic model of Salmonella enterica subsp enterica serovar Enteritidis str CDC 2010K 1882 (version 2.01)
AGORA2 reconstructs the metabolism of human-associated microbes: drafts from KBase/ModelSEED refined with the DEMETER pipeline (Heinken et al. 2023, PMID 36658342).

The model has 1888 reactions, 1541 metabolites and 946 genes. Metabolites by compartment: cytosol 1161, extracellular space 190, periplasm 190.

Subsystems (reactions, genes):
- Transport, periplasmatic: 409, 0
- Exchange/demand reaction: 209, 102
- Glycerophospholipid metabolism: 189, 26
- Fatty acid synthesis: 127, 8
- Nucleotide interconversion: 75, 42
- Vitamin B12 metabolism: 36, 28
- Glycolysis/gluconeogenesis: 35, 36
- Cell wall biosynthesis: 35, 23
- Arginine and proline metabolism: 33, 32
- Valine, leucine, and isoleucine metabolism: 31, 33
- Reactions with no subsystem: 31, 17
- Lipopolysaccharide biosynthesis: 30, 24
- Pentose phosphate pathway: 28, 30
- Ubiquinone and other terpenoid-quinone biosynthesis: 24, 18
- Pyruvate metabolism: 24, 33
- Folate metabolism: 23, 18
- Pyrimidine synthesis: 23, 17
- Citric acid cycle: 22, 33
- Methionine and cysteine metabolism: 20, 22
- Starch and sucrose metabolism: 20, 13
- Fructose and mannose metabolism: 19, 20
- Peptide metabolism: 18, 7
- Glycine, serine, alanine, and threonine metabolism: 18, 24
- NAD metabolism: 18, 17
- Biotin metabolism: 17, 9
- Histidine metabolism: 17, 15
- Pentose and glucuronate interconversions: 16, 18
- Aminosugar metabolism: 16, 16
- Lysine metabolism: 15, 12
- Terpenoid backbone biosynthesis: 15, 9
- Tyrosine metabolism: 14, 17
- Vitamin B6 metabolism: 13, 13
- Purine catabolism: 13, 12
- Purine synthesis: 13, 12
- Thiamine metabolism: 13, 14
- Vitamin B2 metabolism: 13, 13
- CoA synthesis: 12, 11
- Pyrimidine catabolism: 12, 8
- Propanoate metabolism: 11, 17
- Drug metabolism: 11, 2
- Phenylalanine metabolism: 11, 21
- Glyoxylate and dicarboxylate metabolism: 11, 22
- Butanoate metabolism: 10, 10
- Fatty acid oxidation: 10, 7
- Alanine and aspartate metabolism: 10, 17
- Glutamate metabolism: 9, 13
- Tryptophan metabolism: 9, 12
- Heme synthesis: 9, 8
- Galactose metabolism: 9, 10
- Glutathione metabolism: 8, 12
- Urea cycle: 7, 10
- Ascorbate and aldarate metabolism: 6, 4
- Sulfur metabolism: 6, 8
- Unassigned: 6, 12
- Others: 5, 6
- Beta-alanine metabolism: 4, 3
- Nucleotide salvage pathway: 4, 4
- Cholesterol metabolism: 4, 3
- Tetrahydrobiopterin metabolism: 3, 2
- Plant polysaccharide degradation: 3, 1
- Inositol phosphate metabolism: 3, 1
- Nitrogen metabolism: 3, 2
- ROS detoxification: 3, 7
- Biosynthesis of siderophore group nonribosomal peptides: 2, 2
- Nucleotide sugar metabolism: 2, 5
- tRNA Charging: 2, 2
- Carbon fixation pathways in prokaryotes: 1, 2
- Phosphonate and phosphinate metabolism: 1, 1
- Aminobenzoate degradation: 1, 2
- Transport, extracellular: 1, 0
- Miscellaneous: 1, 2
- Squalene and cholesterol synthesis: 1, 1
- Aminophosphonate metabolism: 1, 1
- Oxidative phosphorylation: 1, 1
- Lipoate metabolism: 1, 2
- Selenoamino acid metabolism: 1, 1
- Naphthalene degradation: 1, 1